Pathway: Lysine biosynthesis - Turicibacter sp. KK003
KEGG pathway tuk00300
Organism: Turicibacter sp. KK003 (Prokaryotes > Bacteria > other Bacillota > Turicibacter)
Projected from a reference pathway through KEGG orthologs, so not all of it need apply to this organism.
Only part of this genome's gene assignments is listed here.
Class: Metabolism > Amino acid metabolism

## Lysine biosynthesis, succinyl-DAP pathway, aspartate => lysine (module M00016, partly present)
Step 1: L-Aspartate => 4-Phospho-L-aspartate. Reaction R00480.
Step 2: 4-Phospho-L-aspartate => L-Aspartate 4-semialdehyde. L-Aspartate 4-semialdehyde + Orthophosphate + NADP+ <=> 4-Phospho-L-aspartate + NADPH + H+ (R02291, EC 1.2.1.11). Catalysed by aspartate-semialdehyde dehydrogenase: VXM77_05775, VXM77_10140.
Step 3: L-Aspartate 4-semialdehyde => (2S,4S)-4-Hydroxy-2,3,4,5-tetrahydrodipicolinate. L-Aspartate 4-semialdehyde + Pyruvate <=> (2S,4S)-4-Hydroxy-2,3,4,5-tetrahydrodipicolinate + H2O (R10147, EC 4.3.3.7). Catalysed by 4-hydroxy-tetrahydrodipicolinate synthase: dapA (VXM77_05785), dapA (VXM77_10135).
Step 4: (2S,4S)-4-Hydroxy-2,3,4,5-tetrahydrodipicolinate => 2,3,4,5-Tetrahydrodipicolinate. 2,3,4,5-Tetrahydrodipicolinate + NAD+ + H2O <=> (2S,4S)-4-Hydroxy-2,3,4,5-tetrahydrodipicolinate + NADH + H+ (R04198, EC 1.17.1.8). Catalysed by 4-hydroxy-tetrahydrodipicolinate reductase: dapB (VXM77_08690), dapB (VXM77_10130). Alternatively: 2,3,4,5-Tetrahydrodipicolinate + NADP+ + H2O <=> (2S,4S)-4-Hydroxy-2,3,4,5-tetrahydrodipicolinate + NADPH + H+ (R04199, EC 1.17.1.8). Catalysed by 4-hydroxy-tetrahydrodipicolinate reductase: dapB.
Step 5: 2,3,4,5-Tetrahydrodipicolinate => N-Succinyl-2-L-amino-6-oxoheptanedioate. Succinyl-CoA + 2,3,4,5-Tetrahydrodipicolinate + H2O <=> CoA + N-Succinyl-2-L-amino-6-oxoheptanedioate (R04365, EC 2.3.1.117). Catalysed by 2,3,4,5-tetrahydropyridine-2,6-dicarboxylate N-succinyltransferase: dapD (VXM77_10125).
Step 6: N-Succinyl-2-L-amino-6-oxoheptanedioate <=> N-Succinyl-LL-2,6-diaminoheptanedioate. Reaction R04475.
Step 7: N-Succinyl-LL-2,6-diaminoheptanedioate => LL-2,6-Diaminoheptanedioate. Reaction R02734.
Step 8: LL-2,6-Diaminoheptanedioate <=> meso-2,6-Diaminoheptanedioate (R02735, EC 5.1.1.7). Catalysed by diaminopimelate epimerase: dapF (VXM77_03215), dapF (VXM77_10120).
Step 9: meso-2,6-Diaminoheptanedioate => L-Lysine. meso-2,6-Diaminoheptanedioate <=> L-Lysine + CO2 (R00451, EC 4.1.1.20). Catalysed by diaminopimelate decarboxylase: lysA (VXM77_10155).

## Further reactions
- meso-2,6-Diaminoheptanedioate => UDP-N-acetylmuramoyl-L-alanyl-gamma-D-glutamyl-meso-2,6-diaminopimelate. ATP + UDP-N-acetylmuramoyl-L-alanyl-D-glutamate + meso-2,6-Diaminoheptanedioate <=> ADP + Orthophosphate + UDP-N-acetylmuramoyl-L-alanyl-gamma-D-glutamyl-meso-2,6-diaminopimelate (R02788, EC 6.3.2.13). Catalysed by UDP-N-acetylmuramoyl-L-alanyl-D-glutamate--2,6-diaminopimelate ligase: VXM77_05580.
- UDP-N-acetylmuramoyl-L-alanyl-gamma-D-glutamyl-meso-2,6-diaminopimelate => UDP-N-acetylmuramoyl-L-alanyl-D-glutamyl-6-carboxy-L-lysyl-D-alanyl-D-alanine. ATP + UDP-N-acetylmuramoyl-L-alanyl-gamma-D-glutamyl-meso-2,6-diaminopimelate + D-Alanyl-D-alanine <=> ADP + Orthophosphate + UDP-N-acetylmuramoyl-L-alanyl-D-glutamyl-6-carboxy-L-lysyl-D-alanyl-D-alanine (R04617, EC 6.3.2.10). Catalysed by UDP-N-acetylmuramoyl-tripeptide--D-alanyl-D-alanine ligase: murF (VXM77_11350).
